Metabolic pathways - Thermosynechococcus sp. TA-1 (part 3 of 3)
KEGG pathway they01100
Organism: Thermosynechococcus sp. TA-1 (Prokaryotes > Bacteria > Cyanobacteriota > Thermosynechococcus)
Derived from the reference map by orthology, which does not show that the pathway is active here.
Only part of this genome's gene assignments is listed here.

## Further reactions
Thiamin monophosphate <=> Thiamine. Thiamin monophosphate + H2O <=> Thiamine + Orthophosphate (R02135, EC 3.1.3.100). Catalysed by ribosome biogenesis GTPase / thiamine phosphate phosphatase: rsgA (JW907_05845).
UDP-N-acetyl-alpha-D-glucosamine <=> UDP-2-acetamido-2,6-dideoxy-beta-L-arabino-hexos-4-ulose. UDP-N-acetyl-alpha-D-glucosamine <=> UDP-2-acetamido-2,6-dideoxy-beta-L-arabino-hexos-4-ulose + H2O (R09697, EC 4.2.1.115). Catalysed by UDP-N-acetylglucosamine 4,6-dehydratase: pseB (JW907_00720).
Orotidine 5'-phosphate <=> UMP. Orotidine 5'-phosphate <=> UMP + CO2 (R00965, EC 4.1.1.23). Catalysed by orotidine-5'-phosphate decarboxylase: pyrF (JW907_10590).
5-Amino-6-(1-D-ribitylamino)uracil <=> 5-Amino-5-(4-hydroxybenzyl)-6-(D-ribitylimino)-5,6-dihydrouracil. 5-Amino-6-(1-D-ribitylamino)uracil + L-Tyrosine + S-Adenosyl-L-methionine <=> 5-Amino-5-(4-hydroxybenzyl)-6-(D-ribitylimino)-5,6-dihydrouracil + Iminoglycine + L-Methionine + 5'-Deoxyadenosine (R12161, EC 2.5.1.147). Catalysed by 5-amino-6-(D-ribitylamino)uracil---L-tyrosine 4-hydroxyphenyl transferase: cofH (JW907_10010).
ADP-glucose <=> Amylose. ADP-glucose + Amylose <=> ADP + Amylose (R02421, EC 2.4.1.21). Catalysed by starch synthase: glgA (JW907_01105).
Amylose <=> Starch (R02110, EC 2.4.1.18). Catalysed by 1,4-alpha-glucan branching enzyme: glgB (JW907_12890).
dTMP <=> dTDP. ATP + dTMP <=> ADP + dTDP (R02094, EC 2.7.4.9). Catalysed by dTMP kinase: tmk (JW907_09230).
dTDP <=> dTTP. ATP + dTDP <=> ADP + dTTP (R02093, EC 2.7.4.6). Catalysed by nucleoside-diphosphate kinase: ndk.
O-Phospho-L-homoserine <=> L-Threonine. O-Phospho-L-homoserine + H2O <=> L-Threonine + Orthophosphate (R01466, EC 4.2.3.1). Catalysed by threonine synthase: JW907_05005.
GTP <=> (8S)-3',8-Cyclo-7,8-dihydroguanosine 5'-triphosphate. GTP + S-Adenosyl-L-methionine + Reduced acceptor <=> (8S)-3',8-Cyclo-7,8-dihydroguanosine 5'-triphosphate + 5'-Deoxyadenosine + L-Methionine + Acceptor (R09394, EC 4.1.99.22). Catalysed by GTP 3',8-cyclase: moaA (JW907_02525).
(8S)-3',8-Cyclo-7,8-dihydroguanosine 5'-triphosphate <=> Precursor Z. (8S)-3',8-Cyclo-7,8-dihydroguanosine 5'-triphosphate + H2O <=> Precursor Z + Diphosphate (R11372, EC 4.6.1.17). Catalysed by cyclic pyranopterin monophosphate synthase: moaC (JW907_02520).
8-Amino-7-(carboxyamino)nonanoate <=> Dethiobiotin. 8-Amino-7-(carboxyamino)nonanoate + ATP <=> Dethiobiotin + ADP + Orthophosphate (R12934, EC 6.3.3.3). Catalysed by dethiobiotin synthetase: bioD.
L-Histidine <=> Hercynine. L-Histidine + 3 S-Adenosyl-L-methionine + H+ <=> Hercynine + 3 S-Adenosyl-L-homocysteine (R01169, EC 2.1.1.44). Catalysed by L-histidine Nalpha-methyltransferase: egtD (JW907_01505).
Decaprenol phosphate + UDP-N-acetyl-D-glucosamine <=> GlcNAc-pyrophosphoryldecaprenol. UDP-N-acetyl-D-glucosamine + Decaprenol phosphate <=> UMP + GlcNAc-pyrophosphoryldecaprenol (R12075, EC 2.7.8.35). Catalysed by UDP-GlcNAc:undecaprenyl-phosphate/decaprenyl-phosphate GlcNAc-1-phosphate transferase: JW907_08070.
S-Adenosyl-L-methionine <=> S-Adenosyl-L-homocysteine. S-Adenosyl-L-methionine + DNA cytosine <=> S-Adenosyl-L-homocysteine + 5-Methylcytosine in DNA (R04858, EC 2.1.1.37). Catalysed by DNA (cytosine-5)-methyltransferase 1: dcm (JW907_04505), dcm (JW907_07210).
UDP <=> UTP. ATP + UDP <=> ADP + UTP (R00156, EC 2.7.4.6). Catalysed by nucleoside-diphosphate kinase: ndk.
CTP <=> CDP. ATP + CDP <=> ADP + CTP (R00570, EC 2.7.4.6). Catalysed by nucleoside-diphosphate kinase: ndk.
L-Arginine <=> Agmatine. L-Arginine <=> Agmatine + CO2 (R00566, EC 4.1.1.19). Catalysed by arginine decarboxylase: speA (JW907_11645).
UDP-alpha-D-galactose <=> UDP-glucose. UDP-glucose <=> UDP-alpha-D-galactose (R00291, EC 5.1.3.2). Catalysed by UDP-glucose 4-epimerase: galE (JW907_08475).
(S)-1-Pyrroline-5-carboxylate <=> L-Proline. L-Proline + NAD+ <=> (S)-1-Pyrroline-5-carboxylate + NADH + H+ (R01248, EC 1.5.1.2). Catalysed by pyrroline-5-carboxylate reductase: proC.
D-glycero-alpha-D-manno-Heptose 1,7-bisphosphate <=> D-glycero-alpha-D-manno-Heptose 1-phosphate. D-glycero-alpha-D-manno-Heptose 1,7-bisphosphate + H2O <=> D-glycero-alpha-D-manno-Heptose 1-phosphate + Orthophosphate (R09771, EC 3.1.3.83). Catalysed by D-glycero-D-manno-heptose 1,7-bisphosphate phosphatase: JW907_08100.
Succinate semialdehyde <=> Succinate. Succinate semialdehyde + NAD+ + H2O <=> Succinate + NADH + H+ (R00713, EC 1.2.1.16). Catalysed by succinate-semialdehyde dehydrogenase / glutarate-semialdehyde dehydrogenase: JW907_03270.
Succinate semialdehyde <=> Succinate. Succinate semialdehyde + NADP+ + H2O <=> Succinate + NADPH + H+ (R00714, EC 1.2.1.16, 1.2.1.79). Catalysed by succinate-semialdehyde dehydrogenase / glutarate-semialdehyde dehydrogenase: JW907_03270.
L-Arogenate <=> L-Phenylalanine. L-Arogenate <=> L-Phenylalanine + H2O + CO2 (R00691, EC 4.2.1.51). Catalysed by prephenate dehydratase: pheA.
N-Acylsphingosine <=> Glucosylceramide. UDP-glucose + N-Acylsphingosine <=> UDP + Glucosylceramide (R01497, EC 2.4.1.80). Catalysed by ceramide glucosyltransferase: hpnI (JW907_06345).
gamma-L-Glutamyl-L-cysteine <=> Glutathione. ATP + gamma-L-Glutamyl-L-cysteine + Glycine <=> ADP + Orthophosphate + Glutathione (R00497, EC 6.3.2.3). Catalysed by glutathione synthase: gshB (JW907_04690).
Starch <=> D-Glucose 1-phosphate. Starch + Orthophosphate <=> Amylose + D-Glucose 1-phosphate (R02111, EC 2.4.1.1). Catalysed by 4-alpha-glucanotransferase: malQ (JW907_01390).
GDP-4-dehydro-6-deoxy-D-mannose <=> GDP-L-fucose. GDP-L-fucose + NADP+ <=> GDP-4-dehydro-6-deoxy-D-mannose + NADPH + H+ (R05692, EC 1.1.1.271). Catalysed by GDP-L-fucose synthase: JW907_01975.
UDP-glucuronate <=> UDP-D-galacturonate (R01385, EC 5.1.3.6). Catalysed by UDP-glucuronate 4-epimerase: JW907_03970.
UDP-N-acetyl-alpha-D-glucosamine <=> UDP-N-acetyl-D-mannosamine (R00420, EC 5.1.3.14). Catalysed by UDP-N-acetylglucosamine 2-epimerase (non-hydrolysing): wecB (JW907_09085).
Hexadecanoic acid <=> Palmitoyl-CoA. ATP + Hexadecanoic acid + CoA <=> AMP + Palmitoyl-CoA + Diphosphate (R01280, EC 6.2.1.3). Catalysed by long-chain-fatty-acid---CoA ligase: JW907_02980.
Ubiquinone + NADH + H+ => Ubiquinol + NAD+. Ubiquinone + NADH + H+ + 4 H+ <=> Ubiquinol + NAD+ + 4 H+ (R11945, EC 7.1.1.2). Catalysed by NAD(P)H-quinone oxidoreductase subunit 1: nuoH (JW907_02170); NAD(P)H-quinone oxidoreductase subunit 3: ndhC (JW907_04140); NAD(P)H-quinone oxidoreductase subunit 4L: nuoK (JW907_02185); NAD(P)H-quinone oxidoreductase subunit 5: JW907_01330, JW907_04670, JW907_08050; NAD(P)H-quinone oxidoreductase subunit K: ndhK (JW907_01405); NAD(P)H-quinone oxidoreductase subunit L: ndhL (JW907_01400); NAD(P)H-quinone oxidoreductase subunit M: ndhM (JW907_07800).
Plastoquinone + H2O => Plastoquinol + Oxygen. 2 H2O + 2 Plastoquinone + 4 hn <=> Oxygen + 2 Plastoquinol (R09503, EC 1.10.3.9). Catalysed by photosystem II P680 reaction center D1 protein: psbA (JW907_00970), psbA (JW907_00975), psbA (JW907_03575); photosystem II P680 reaction center D2 protein: psbD (JW907_00750), psbD (JW907_07855).
Reduced plastocyanin + Oxidized ferredoxin => Oxidized plastocyanin + Reduced ferredoxin. Reduced plastocyanin + Oxidized ferredoxin + hn <=> Oxidized plastocyanin + Reduced ferredoxin (R09542, EC 1.97.1.12). Catalysed by photosystem I P700 chlorophyll a apoprotein A1: psaA (JW907_01290); photosystem I P700 chlorophyll a apoprotein A2: psaB (JW907_01285); photosystem I iron-sulfur center: psaC (JW907_00160).
2-Oxoadipate <=> Glutaryl-CoA. 2-Oxoadipate + CoA + NAD+ <=> Glutaryl-CoA + CO2 + NADH + H+ (R01933, EC 1.2.1.-). Catalysed by dihydrolipoyl dehydrogenase: lpdA.
3-Oxostearoyl-[acp] <=> (3R)-3-Hydroxyoctadecanoyl-[acyl-carrier protein]. 3-Oxostearoyl-[acp] + NADPH + H+ <=> (3R)-3-Hydroxyoctadecanoyl-[acyl-carrier protein] + NADP+ (R07763, EC 1.1.1.100). Catalysed by 3-oxoacyl-[acyl-carrier protein] reductase: fabG.
(3R)-3-Hydroxyoctadecanoyl-[acyl-carrier protein] <=> (2E)-Octadecenoyl-[acp]. (3R)-3-Hydroxyoctadecanoyl-[acyl-carrier protein] <=> (2E)-Octadecenoyl-[acp] + H2O (R07764, EC 2.3.1.-, 4.2.1.-). Catalysed by 3-hydroxyacyl-[acyl-carrier-protein] dehydratase: fabZ.
(2E)-Octadecenoyl-[acp] <=> Octadecanoyl-[acyl-carrier protein]. (2E)-Octadecenoyl-[acp] + NADH + H+ <=> Octadecanoyl-[acyl-carrier protein] + NAD+ (R07765, EC 1.3.1.9). Catalysed by enoyl-[acyl-carrier protein] reductase I: fabI.
L-Glutamate <=> L-Glutamine. L-Glutamine + H2O <=> L-Glutamate + Ammonia (R00256, EC 3.5.1.2, 6.3.5.5). Catalysed by glutaminase: JW907_13005; carbamoyl-phosphate synthase large subunit: carB; carbamoyl-phosphate synthase small subunit: carA; phosphoribosylformylglycinamidine synthase subunit PurQ / glutaminase: purQ.
L-Glutamate <=> (S)-1-Pyrroline-5-carboxylate. (S)-1-Pyrroline-5-carboxylate + NAD+ + 2 H2O <=> L-Glutamate + NADH + H+ (R00707, EC 1.2.1.88). Catalysed by RHH-type transcriptional regulator, proline utilization regulon repressor / proline dehydrogenase / delta 1-pyrroline-5-carboxylate dehydrogenase: pruA.
L-erythro-4-Hydroxyglutamate <=> L-1-Pyrroline-3-hydroxy-5-carboxylate. L-1-Pyrroline-3-hydroxy-5-carboxylate + NAD+ + 2 H2O <=> L-erythro-4-Hydroxyglutamate + NADH + H+ (R04444, EC 1.2.1.88). Catalysed by RHH-type transcriptional regulator, proline utilization regulon repressor / proline dehydrogenase / delta 1-pyrroline-5-carboxylate dehydrogenase: pruA.
L-erythro-4-Hydroxyglutamate <=> L-1-Pyrroline-3-hydroxy-5-carboxylate. L-1-Pyrroline-3-hydroxy-5-carboxylate + NADP+ + 2 H2O <=> L-erythro-4-Hydroxyglutamate + NADPH + H+ (R04445, EC 1.2.1.88). Catalysed by RHH-type transcriptional regulator, proline utilization regulon repressor / proline dehydrogenase / delta 1-pyrroline-5-carboxylate dehydrogenase: pruA.
L-erythro-4-Hydroxyglutamate <=> L-4-Hydroxyglutamate semialdehyde. L-erythro-4-Hydroxyglutamate + NADH + H+ <=> L-4-Hydroxyglutamate semialdehyde + NAD+ + H2O (R05051, EC 1.2.1.88). Catalysed by RHH-type transcriptional regulator, proline utilization regulon repressor / proline dehydrogenase / delta 1-pyrroline-5-carboxylate dehydrogenase: pruA.
Acetate <=> Acetyl adenylate. ATP + Acetate <=> Diphosphate + Acetyl adenylate (R00316, EC 6.2.1.1). Catalysed by acetyl-CoA synthetase: acs.
Acetyl adenylate <=> Acetyl-CoA. Acetyl adenylate + CoA <=> AMP + Acetyl-CoA (R00236, EC 6.2.1.1). Catalysed by acetyl-CoA synthetase: acs.
Pyruvate <=> Acetyl-CoA. Pyruvate + CoA + NAD+ <=> Acetyl-CoA + CO2 + NADH + H+ (R00209, EC 1.2.1.104). Catalysed by pyruvate dehydrogenase E1 component subunit alpha: pdhA (JW907_07340); dihydrolipoyl dehydrogenase: lpdA.
Pyruvate <=> Acetyl-CoA. Acetyl-CoA + Formate <=> CoA + Pyruvate (R00212, EC 2.3.1.54). Catalysed by formate C-acetyltransferase: pflB (JW907_05830).
Oxaloacetate <=> L-Aspartate. L-Aspartate + H2O + Oxygen <=> Oxaloacetate + Ammonia + Hydrogen peroxide (R00357, EC 1.4.3.16). Catalysed by L-aspartate oxidase: nadB.
2-Oxoglutarate <=> Succinyl-CoA. 2-Oxoglutarate + CoA + NAD+ <=> Succinyl-CoA + CO2 + NADH + H+ (R08549, EC 1.2.1.105). Catalysed by dihydrolipoyl dehydrogenase: lpdA.
D-Glutamate <=> D-Glutamine. D-Glutamine + H2O <=> D-Glutamate + Ammonia (R01579, EC 3.5.1.2). Catalysed by glutaminase: JW907_13005; phosphoribosylformylglycinamidine synthase subunit PurQ / glutaminase: purQ.
D-Ribulose 5-phosphate <=> D-Ribulose. ATP + D-Ribulose <=> ADP + D-Ribulose 5-phosphate (R01526, EC 2.7.1.47). Catalysed by D-ribulokinase: JW907_03030.
Xanthosine 5'-phosphate <=> Xanthosine. Xanthosine 5'-phosphate + H2O <=> Xanthosine + Orthophosphate (R02719, EC 3.1.3.5). Catalysed by 5'/3'-nucleotidase: surE.
GTP <=> dGTP. dGTP + Thioredoxin disulfide + H2O <=> GTP + Thioredoxin (R02020, EC 1.17.4.2). Catalysed by ribonucleotide reductase, class II: nrdJ (JW907_03135).
dGTP <=> dGMP. dGTP + H2O <=> dGMP + Diphosphate (R01855, EC 3.6.1.-). Catalysed by XTP/dITP diphosphohydrolase: rdgB (JW907_11590).
Deoxyguanosine <=> dGMP. dGMP + H2O <=> Deoxyguanosine + Orthophosphate (R01968, EC 3.1.3.5). Catalysed by 5'/3'-nucleotidase: surE.
Tetrahydrofolate <=> 10-Formyltetrahydrofolate. 10-Formyltetrahydrofolate + H2O <=> Formate + Tetrahydrofolate (R00944, EC 3.5.1.10). Catalysed by formyltetrahydrofolate deformylase: purU (JW907_04350).
Tetrahydrofolate <=> 5,10-Methenyltetrahydrofolate. 5'-Phosphoribosylglycinamide + 5,10-Methenyltetrahydrofolate + H2O <=> 5'-Phosphoribosyl-N-formylglycinamide + Tetrahydrofolate (R04326, EC 2.1.2.2). Catalysed by phosphoribosylglycinamide formyltransferase 1: JW907_10640.
Adenosine <=> Adenine. Adenosine + Orthophosphate <=> Adenine + alpha-D-Ribose 1-phosphate (R01561, EC 2.4.2.1). Catalysed by purine-nucleoside/S-methyl-5'-thioadenosine phosphorylase / adenosine deaminase: pgeF.
3',5'-Cyclic AMP <=> AMP. 3',5'-Cyclic AMP + H2O <=> AMP (R00191, EC 3.1.4.53). Catalysed by 3',5'-cyclic-AMP phosphodiesterase: cpdA (JW907_05150).
ATP <=> dATP. dATP + Thioredoxin disulfide + H2O <=> ATP + Thioredoxin (R02014, EC 1.17.4.2). Catalysed by ribonucleotide reductase, class II: nrdJ.
dADP <=> dAMP. ATP + dAMP <=> ADP + dADP (R01547, EC 2.7.4.3). Catalysed by adenylate kinase: JW907_06155.
dAMP <=> Deoxyadenosine. dAMP + H2O <=> Deoxyadenosine + Orthophosphate (R02088, EC 3.1.3.5). Catalysed by 5'/3'-nucleotidase: surE.
Phytyl diphosphate <=> Geranylgeranyl diphosphate. Geranylgeranyl diphosphate + 3 H+ + 3 NADPH <=> Phytyl diphosphate + 3 NADP+ (R02063, EC 1.3.1.83). Catalysed by geranylgeranyl diphosphate/geranylgeranyl-bacteriochlorophyllide a reductase: chlP (JW907_01475).
Dimethylallyl diphosphate <=> tRNA containing 6-isopentenyladenosine. Dimethylallyl diphosphate + tRNA adenine <=> Diphosphate + tRNA containing 6-isopentenyladenosine (R01122, EC 2.5.1.75). Catalysed by tRNA dimethylallyltransferase: miaA (JW907_02065).
2-Oxobutanoate <=> Propanoyl-CoA. 2-Oxobutanoate + CoA <=> Propanoyl-CoA + Formate (R06987, EC 2.3.1.54). Catalysed by formate C-acetyltransferase: pflB.
D-Fructose 1-phosphate <=> Glycerone phosphate. D-Fructose 1-phosphate <=> Glycerone phosphate + D-Glyceraldehyde (R02568, EC 4.1.2.13). Catalysed by fructose-bisphosphate aldolase, class II: fba.
beta-D-Glucose <=> beta-D-Glucose 6-phosphate. ATP + beta-D-Glucose <=> ADP + beta-D-Glucose 6-phosphate (R01600, EC 2.7.1.2). Catalysed by glucokinase: JW907_10825.
CTP <=> CMP. CTP + H2O <=> CMP + Diphosphate (R00515, EC 3.6.1.-). Catalysed by nucleoside triphosphate pyrophosphatase: maf (JW907_02975).
CMP <=> Cytidine. CMP + H2O <=> Cytidine + Orthophosphate (R00511, EC 3.1.3.5). Catalysed by 5'/3'-nucleotidase: surE.
CTP <=> dCTP. dCTP + Thioredoxin disulfide + H2O <=> CTP + Thioredoxin (R02022, EC 1.17.4.2). Catalysed by ribonucleotide reductase, class II: nrdJ.
dUTP <=> UTP. dUTP + Thioredoxin disulfide + H2O <=> UTP + Thioredoxin (R02023, EC 1.17.4.2). Catalysed by ribonucleotide reductase, class II: nrdJ.
dUDP <=> dUMP. ATP + dUMP <=> ADP + dUDP (R02098, EC 2.7.4.9). Catalysed by dTMP kinase: tmk.
L-Serine <=> 5,10-Methylenetetrahydromethanopterin. L-Serine + 5,6,7,8-Tetrahydromethanopterin <=> 5,10-Methylenetetrahydromethanopterin + Glycine + H2O (R09099, EC 2.1.2.1). Catalysed by glycine hydroxymethyltransferase: JW907_08065.
Protoporphyrin <=> Magnesium protoporphyrin. ATP + Protoporphyrin + Magnesium cation + H2O <=> ADP + Orthophosphate + Magnesium protoporphyrin + 2 H+ (R03877, EC 6.6.1.1). Catalysed by magnesium chelatase subunit H: JW907_12440; magnesium chelatase subunit D: bchD (JW907_04065); magnesium chelatase subunit I: bchI (JW907_12035).
Magnesium protoporphyrin <=> Magnesium protoporphyrin monomethyl ester. S-Adenosyl-L-methionine + Magnesium protoporphyrin <=> S-Adenosyl-L-homocysteine + Magnesium protoporphyrin monomethyl ester (R04237, EC 2.1.1.11). Catalysed by magnesium-protoporphyrin O-methyltransferase: JW907_07835.
Links NADPH + Magnesium protoporphyrin monomethyl ester and NADP+ + Divinylprotochlorophyllide. Magnesium protoporphyrin monomethyl ester + 3 NADPH + 3 H+ + 3 Oxygen <=> Divinylprotochlorophyllide + 3 NADP+ + 5 H2O (R10068, EC 1.14.13.81). Catalysed by magnesium-protoporphyrin IX monomethyl ester (oxidative) cyclase: acsF (JW907_04125), acsF (JW907_11175).
Chlorophyllide <=> Chlorophyll a. Chlorophyllide + Phytyl diphosphate <=> Chlorophyll a + Diphosphate (R06284, EC 2.5.1.62). Catalysed by chlorophyll/bacteriochlorophyll a synthase: chlG (JW907_02785).
Protochlorophyllide <=> Chlorophyllide. Chlorophyllide + Oxidized ferredoxin + 2 ADP + 2 Orthophosphate <=> Protochlorophyllide + Reduced ferredoxin + 2 ATP + 2 H2O (R06282, EC 1.3.7.7). Catalysed by light-independent protochlorophyllide reductase subunit L: bchL (JW907_10865); light-independent protochlorophyllide reductase subunit N: JW907_10875.
Hydroxyproline <=> L-1-Pyrroline-3-hydroxy-5-carboxylate. Hydroxyproline + NAD+ <=> L-1-Pyrroline-3-hydroxy-5-carboxylate + NADH + H+ (R03291, EC 1.5.1.2). Catalysed by pyrroline-5-carboxylate reductase: proC.
Hydroxyproline <=> L-1-Pyrroline-3-hydroxy-5-carboxylate. Hydroxyproline + NADP+ <=> L-1-Pyrroline-3-hydroxy-5-carboxylate + NADPH + H+ (R03293, EC 1.5.1.2). Catalysed by pyrroline-5-carboxylate reductase: proC.
UMP <=> UTP. UTP + H2O <=> UMP + Diphosphate (R00662, EC 3.6.1.-). Catalysed by nucleoside triphosphate pyrophosphatase: maf.
UMP <=> Uridine. UMP + H2O <=> Uridine + Orthophosphate (R00963, EC 3.1.3.5). Catalysed by 5'/3'-nucleotidase: surE.
UMP <=> Uracil. UMP + Diphosphate <=> Uracil + 5-Phospho-alpha-D-ribose 1-diphosphate (R00966, EC 2.4.2.9). Catalysed by uracil phosphoribosyltransferase: upp (JW907_11425); pyrimidine operon attenuation protein / uracil phosphoribosyltransferase: pyrR (JW907_09045).
Thiamin diphosphate <=> Thiamin monophosphate. Thiamin diphosphate + H2O <=> Thiamin monophosphate + Orthophosphate (R00615, EC 3.6.1.-). Catalysed by ribosome biogenesis GTPase / thiamine phosphate phosphatase: rsgA.
Thiamin diphosphate <=> Thiamin triphosphate. Thiamin diphosphate + ADP <=> Thiamin triphosphate + AMP (R11319, EC 2.7.4.3). Catalysed by adenylate kinase: JW907_06155.
Links Ubiquinol and Ubiquinone. 2 Ubiquinol + Oxygen + 4 H+ <=> 2 Ubiquinone + 2 H2O + 4 H+ (R11325, EC 7.1.1.7). Catalysed by cytochrome bd ubiquinol oxidase subunit II: cydB (JW907_00905).
meso-2,6-Diaminoheptanedioate <=> UDP-N-acetylmuramoyl-L-alanyl-gamma-D-glutamyl-meso-2,6-diaminopimelate. ATP + UDP-N-acetylmuramoyl-L-alanyl-D-glutamate + meso-2,6-Diaminoheptanedioate <=> ADP + Orthophosphate + UDP-N-acetylmuramoyl-L-alanyl-gamma-D-glutamyl-meso-2,6-diaminopimelate (R02788, EC 6.3.2.13). Catalysed by UDP-N-acetylmuramoyl-L-alanyl-D-glutamate--2,6-diaminopimelate ligase: JW907_11810.
UDP-N-acetylmuramoyl-L-alanyl-D-glutamyl-6-carboxy-L-lysyl-D-alanyl-D-alanine <=> Undecaprenyl-diphospho-N-acetylmuramoyl-L-alanyl-D-glutamyl-meso-2,6-diaminopimeloyl-D-alanyl-D-alanine. UDP-N-acetylmuramoyl-L-alanyl-D-glutamyl-6-carboxy-L-lysyl-D-alanyl-D-alanine + di-trans,poly-cis-Undecaprenyl phosphate <=> UMP + Undecaprenyl-diphospho-N-acetylmuramoyl-L-alanyl-D-glutamyl-meso-2,6-diaminopimeloyl-D-alanyl-D-alanine (R05630, EC 2.7.8.13). Catalysed by phospho-N-acetylmuramoyl-pentapeptide-transferase: JW907_05910.
Undecaprenyl-diphospho-N-acetylmuramoyl-L-alanyl-D-glutamyl-meso-2,6-diaminopimeloyl-D-alanyl-D-alanine <=> Undecaprenyl-diphospho-N-acetylmuramoyl-(N-acetylglucosamine)-L-alanyl-D-glutamyl-meso-2,6-diaminopimeloyl-D-alanyl-D-alanine. Undecaprenyl-diphospho-N-acetylmuramoyl-L-alanyl-D-glutamyl-meso-2,6-diaminopimeloyl-D-alanyl-D-alanine + UDP-N-acetyl-alpha-D-glucosamine <=> Undecaprenyl-diphospho-N-acetylmuramoyl-(N-acetylglucosamine)-L-alanyl-D-glutamyl-meso-2,6-diaminopimeloyl-D-alanyl-D-alanine + UDP (R05032, EC 2.4.1.227). Catalysed by UDP-N-acetylglucosamine--N-acetylmuramyl-(pentapeptide) pyrophosphoryl-undecaprenol N-acetylglucosamine transferase: murG (JW907_11655).
UDP-glucose <=> Sucrose. UDP-glucose + D-Fructose <=> UDP + Sucrose (R00806, EC 2.4.1.13). Catalysed by sucrose synthase: JW907_01900.
Nicotinate D-ribonucleotide <=> Nicotinate D-ribonucleoside. Nicotinate D-ribonucleotide + H2O <=> Nicotinate D-ribonucleoside + Orthophosphate (R03346, EC 3.1.3.5). Catalysed by 5'/3'-nucleotidase: surE.
dGDP <=> dGMP. ATP + dGMP <=> ADP + dGDP (R02090, EC 2.7.4.8). Catalysed by guanylate kinase: gmk.
L-Alanine <=> Pyruvate. L-Alanine + NAD+ + H2O <=> Pyruvate + Ammonia + NADH + H+ (R00396, EC 1.4.1.1). Catalysed by alanine dehydrogenase: ald (JW907_07950).
Indole <=> L-Tryptophan. L-Serine + Indole <=> L-Tryptophan + H2O (R00674, EC 4.2.1.20). Catalysed by tryptophan synthase beta chain: trpB.
Pyridoxal phosphate <=> Pyridoxamine phosphate. Pyridoxamine phosphate + H2O + Oxygen <=> Pyridoxal phosphate + Ammonia + Hydrogen peroxide (R00277, EC 1.4.3.5). Catalysed by pyridoxamine 5'-phosphate oxidase: pdxH.
O-Phospho-L-serine <=> L-Cysteine. O-Phospho-L-serine + Hydrogen sulfide <=> L-Cysteine + Orthophosphate (R07274, EC 2.5.1.47). Catalysed by cysteine synthase: JW907_09030.
dTTP <=> dTMP. dTTP + H2O <=> dTMP + Diphosphate (R11323, EC 3.6.1.-). Catalysed by nucleoside triphosphate pyrophosphatase: maf.
Thymidine <=> dTMP. dTMP + H2O <=> Thymidine + Orthophosphate (R01569, EC 3.1.3.5). Catalysed by 5'/3'-nucleotidase: surE.
7,8-Diaminononanoate <=> 8-Amino-7-(carboxyamino)nonanoate. 7,8-Diaminononanoate + CO2 <=> 8-Amino-7-(carboxyamino)nonanoate (R12933, EC 6.3.3.3). Catalysed by dethiobiotin synthetase: bioD.
Urea <=> HCO3-. Urea + 2 H2O <=> HCO3- + 2 Ammonia (R13420, EC 3.5.1.5). Catalysed by urease subunit gamma: ureA (JW907_05880).
Maltose <=> D-Glucose. Amylose + n D-Glucose <=> n Maltose (R05196, EC 2.4.1.25). Catalysed by 4-alpha-glucanotransferase: malQ.
Propanoate <=> Propanoyl-CoA. ATP + Propanoate + CoA <=> AMP + Diphosphate + Propanoyl-CoA (R00925, EC 6.2.1.1). Catalysed by acetyl-CoA synthetase: acs.
N-Carbamoylputrescine <=> Putrescine. N-Carbamoylputrescine + H2O <=> Putrescine + CO2 + Ammonia (R01152, EC 3.5.1.53). Catalysed by N-carbamoylputrescine amidase: aguB (JW907_06095).
3,4-Dihydroxymandelaldehyde <=> 3,4-Dihydroxyphenylethyleneglycol. 3,4-Dihydroxyphenylethyleneglycol + NAD+ <=> 3,4-Dihydroxymandelaldehyde + NADH + H+ (R04880, EC 1.1.1.1). Catalysed by acetaldehyde dehydrogenase / alcohol dehydrogenase: adhE.
L-Glutamate 5-semialdehyde <=> L-Glutamate. L-Glutamate 5-semialdehyde + NAD+ + H2O <=> L-Glutamate + NADH + H+ (R00245, EC 1.2.1.88). Catalysed by RHH-type transcriptional regulator, proline utilization regulon repressor / proline dehydrogenase / delta 1-pyrroline-5-carboxylate dehydrogenase: pruA.
3'-Phosphoadenylyl sulfate <=> Adenylyl sulfate. 3'-Phosphoadenylyl sulfate + H2O <=> Adenylyl sulfate + Orthophosphate (R00508, EC 3.1.3.7). Catalysed by 3'(2'), 5'-bisphosphate nucleotidase: JW907_04815.
sn-Glycerol 3-phosphate <=> 1-Acyl-sn-glycerol 3-phosphate. Acyl phosphate + sn-Glycerol 3-phosphate <=> 1-Acyl-sn-glycerol 3-phosphate + Orthophosphate (R12241, EC 2.3.1.275). Catalysed by acyl phosphate:glycerol-3-phosphate acyltransferase: plsY (JW907_01680).
N-Acetyl-D-glucosamine 6-phosphate <=> D-Glucosamine 6-phosphate. N-Acetyl-D-glucosamine 6-phosphate + H2O <=> D-Glucosamine 6-phosphate + Acetate (R02059, EC 3.5.1.25). Catalysed by N-acetylglucosamine-6-phosphate deacetylase: nagA (JW907_09380).
N-Acetyl-D-glucosamine 6-phosphate <=> N-Acetylmuramic acid 6-phosphate. (R)-Lactate + N-Acetyl-D-glucosamine 6-phosphate <=> N-Acetylmuramic acid 6-phosphate + H2O (R08555, EC 4.2.1.126). Catalysed by N-acetylmuramic acid 6-phosphate etherase: murQ (JW907_07350).
CDP-diacylglycerol <=> Phosphatidylglycerophosphate. CDP-diacylglycerol + sn-Glycerol 3-phosphate <=> CMP + Phosphatidylglycerophosphate (R01801, EC 2.7.8.5). Catalysed by CDP-diacylglycerol---glycerol-3-phosphate 3-phosphatidyltransferase: pgsA (JW907_07230).
D-Glucose 6-phosphate <=> D-Glucose. ATP + D-Glucose <=> ADP + D-Glucose 6-phosphate (R00299, EC 2.7.1.2). Catalysed by glucokinase: JW907_10825.
D-Glucose 6-phosphate <=> D-Fructose 6-phosphate (R00771, EC 5.3.1.9). Catalysed by glucose-6-phosphate isomerase: JW907_01345.
Glutathione <=> Cys-Gly. Glutathione + H2O <=> Cys-Gly + L-Glutamate (R00494, EC 3.4.19.13). Catalysed by gamma-glutamyltranspeptidase / glutathione hydrolase: ggt (JW907_08045).
Cys-Gly <=> Glycine + L-Cysteine. Cys-Gly + H2O <=> L-Cysteine + Glycine (R00899, EC 3.4.11.2). Catalysed by aminopeptidase N: JW907_06850.
Glutathione <=> (5-L-Glutamyl)-L-amino acid. Glutathione + L-Amino acid <=> Cys-Gly + (5-L-Glutamyl)-L-amino acid (R01262, EC 2.3.2.2). Catalysed by gamma-glutamyltranspeptidase / glutathione hydrolase: ggt.
R-S-Glutathione <=> R-S-Cysteinylglycine. R-S-Glutathione + H2O <=> R-S-Cysteinylglycine + L-Glutamate (R03916, EC 2.3.2.2). Catalysed by gamma-glutamyltranspeptidase / glutathione hydrolase: ggt.
R-S-Cysteinylglycine <=> S-Substituted L-cysteine. R-S-Cysteinylglycine + H2O <=> S-Substituted L-cysteine + Glycine (R04951, EC 3.4.11.2). Catalysed by aminopeptidase N: JW907_06850.
Glutathione disulfide <=> Glutathione. 2 Glutathione + NADP+ <=> Glutathione disulfide + NADPH + H+ (R00115, EC 1.8.1.7). Catalysed by glutathione reductase (NADPH): gor (JW907_00870).
L-Asparagine <=> L-Aspartate. ATP + L-Aspartate + L-Glutamine + H2O <=> AMP + Diphosphate + L-Asparagine + L-Glutamate (R00578, EC 6.3.5.4). Catalysed by asparagine synthase (glutamine-hydrolysing): asnB (JW907_03870).
ITP <=> IMP. ITP + H2O <=> IMP + Diphosphate (R00720, EC 3.6.1.66). Catalysed by XTP/dITP diphosphohydrolase: rdgB.
ITP <=> IDP. ATP + IDP <=> ADP + ITP (R00722, EC 2.7.4.6). Catalysed by nucleoside-diphosphate kinase: ndk.
Ethanol <=> Acetaldehyde. Ethanol + NAD+ <=> Acetaldehyde + NADH + H+ (R00754, EC 1.1.1.1). Catalysed by acetaldehyde dehydrogenase / alcohol dehydrogenase: adhE.
Sucrose 6'-phosphate <=> UDP-glucose. UDP-glucose + D-Fructose 6-phosphate <=> UDP + Sucrose 6'-phosphate (R00766, EC 2.4.1.14). Catalysed by sucrose-phosphate synthase: JW907_12910.
ADP-ribose <=> D-Ribose 5-phosphate. ADP-ribose + H2O <=> AMP + D-Ribose 5-phosphate (R01054, EC 3.6.1.13, 3.6.1.-). Catalysed by ADP-ribose diphosphatase: JW907_07680.
Butanal <=> Butanoyl-CoA. Butanal + CoA + NAD+ <=> Butanoyl-CoA + NADH + H+ (R01172, EC 1.2.1.10). Catalysed by acetaldehyde dehydrogenase / alcohol dehydrogenase: adhE.
Acyl-[acyl-carrier protein] <=> trans-2,3-Dehydroacyl-[acyl-carrier protein]. Acyl-[acyl-carrier protein] + NADP+ <=> trans-2,3-Dehydroacyl-[acyl-carrier protein] + NADPH + H+ (R01404, EC 1.3.1.10). Catalysed by enoyl-[acyl-carrier protein] reductase I: fabI.
Deoxycytidine <=> dCMP. dCMP + H2O <=> Deoxycytidine + Orthophosphate (R01664, EC 3.1.3.5). Catalysed by 5'/3'-nucleotidase: surE.
Pyridoxal <=> Pyridoxamine. Pyridoxamine + H2O + Oxygen <=> Pyridoxal + Ammonia + Hydrogen peroxide (R01710, EC 1.4.3.5). Catalysed by pyridoxamine 5'-phosphate oxidase: pdxH.
Pyridoxal <=> Pyridoxine. Pyridoxine + Oxygen <=> Pyridoxal + Hydrogen peroxide (R01711, EC 1.4.3.5). Catalysed by pyridoxamine 5'-phosphate oxidase: pdxH.
(R)-S-Lactoylglutathione <=> (R)-Lactate. (R)-S-Lactoylglutathione + H2O <=> Glutathione + (R)-Lactate (R01736, EC 3.1.2.6). Catalysed by hydroxyacylglutathione hydrolase: gloB (JW907_09900).
Nicotinamide-beta-riboside <=> Nicotinamide D-ribonucleotide. Nicotinamide D-ribonucleotide + H2O <=> Nicotinamide-beta-riboside + Orthophosphate (R02323, EC 3.1.3.5). Catalysed by 5'/3'-nucleotidase: surE.
Nicotinamide D-ribonucleotide <=> NAD+. ATP + Nicotinamide D-ribonucleotide <=> Diphosphate + NAD+ (R00137, EC 2.7.7.18). Catalysed by nicotinate-nucleotide adenylyltransferase: JW907_03355.
Deoxyuridine <=> dUMP. dUMP + H2O <=> Deoxyuridine + Orthophosphate (R02102, EC 3.1.3.5). Catalysed by 5'/3'-nucleotidase: surE.
beta-D-Fructose 6-phosphate <=> alpha-D-Glucose 6-phosphate. alpha-D-Glucose 6-phosphate <=> beta-D-Fructose 6-phosphate (R02740, EC 5.3.1.9). Catalysed by glucose-6-phosphate isomerase: JW907_01345.
2-Deoxy-D-ribose 5-phosphate <=> D-Glyceraldehyde 3-phosphate. 2-Deoxy-D-ribose 5-phosphate <=> D-Glyceraldehyde 3-phosphate + Acetaldehyde (R01066, EC 4.1.2.4). Catalysed by deoxyribose-phosphate aldolase: deoC (JW907_01550).
3-Oxoacyl-[acyl-carrier protein] <=> (3R)-3-Hydroxyacyl-[acyl-carrier protein]. (3R)-3-Hydroxyacyl-[acyl-carrier protein] + NADP+ <=> 3-Oxoacyl-[acyl-carrier protein] + NADPH + H+ (R02767, EC 1.1.1.100). Catalysed by 3-oxoacyl-[acyl-carrier protein] reductase: fabG.
(3R)-3-Hydroxyacyl-[acyl-carrier protein] <=> trans-2,3-Dehydroacyl-[acyl-carrier protein]. (3R)-3-Hydroxyacyl-[acyl-carrier protein] <=> trans-2,3-Dehydroacyl-[acyl-carrier protein] + H2O (R10208, EC 4.2.1.59). Catalysed by 3-hydroxyacyl-[acyl-carrier-protein] dehydratase: fabZ.
UDPMurNAc(oyl-L-Ala-D-gamma-Glu-L-Lys-D-Ala-D-Ala) <=> MurAc(oyl-L-Ala-D-gamma-Glu-L-Lys-D-Ala-D-Ala)-diphospho-undecaprenol. UDPMurNAc(oyl-L-Ala-D-gamma-Glu-L-Lys-D-Ala-D-Ala) + di-trans,poly-cis-Undecaprenyl phosphate <=> UMP + MurAc(oyl-L-Ala-D-gamma-Glu-L-Lys-D-Ala-D-Ala)-diphospho-undecaprenol (R05629, EC 2.7.8.13). Catalysed by phospho-N-acetylmuramoyl-pentapeptide-transferase: JW907_05910.
MurAc(oyl-L-Ala-D-gamma-Glu-L-Lys-D-Ala-D-Ala)-diphospho-undecaprenol <=> Undecaprenyl-diphospho-N-acetylmuramoyl-(N-acetylglucosamine)-L-alanyl-gamma-D-glutamyl-L-lysyl-D-alanyl-D-alanine. MurAc(oyl-L-Ala-D-gamma-Glu-L-Lys-D-Ala-D-Ala)-diphospho-undecaprenol + UDP-N-acetyl-alpha-D-glucosamine <=> Undecaprenyl-diphospho-N-acetylmuramoyl-(N-acetylglucosamine)-L-alanyl-gamma-D-glutamyl-L-lysyl-D-alanyl-D-alanine + UDP (R05662, EC 2.4.1.227). Catalysed by UDP-N-acetylglucosamine--N-acetylmuramyl-(pentapeptide) pyrophosphoryl-undecaprenol N-acetylglucosamine transferase: murG.
XTP <=> Xanthosine 5'-phosphate. XTP + H2O <=> Xanthosine 5'-phosphate + Diphosphate (R02720, EC 3.6.1.66). Catalysed by XTP/dITP diphosphohydrolase: rdgB.
3'-AMP <=> Adenosine. 3'-AMP + H2O <=> Adenosine + Orthophosphate (R01562, EC 3.1.3.6). Catalysed by 5'/3'-nucleotidase: surE.
3'-UMP <=> Uridine. 3'-UMP + H2O <=> Uridine + Orthophosphate (R01877, EC 3.1.3.6). Catalysed by 5'/3'-nucleotidase: surE.
Carbamate <=> Carbamoyl phosphate. ATP + Carbamate <=> ADP + Carbamoyl phosphate (R01395, EC 6.3.5.5). Catalysed by carbamoyl-phosphate synthase large subunit: carB; carbamoyl-phosphate synthase small subunit: carA.
Glutaminyl-tRNA <=> L-Glutamyl-tRNA(Gln). Glutaminyl-tRNA + L-Glutamate + Orthophosphate + ADP <=> L-Glutamyl-tRNA(Gln) + L-Glutamine + ATP + H2O (R03905, EC 6.3.5.7). Catalysed by aspartyl-tRNA(Asn)/glutamyl-tRNA(Gln) amidotransferase subunit A: gatA (JW907_00110); aspartyl-tRNA(Asn)/glutamyl-tRNA(Gln) amidotransferase subunit B: gatB (JW907_02435); aspartyl-tRNA(Asn)/glutamyl-tRNA(Gln) amidotransferase subunit C: gatC (JW907_12110).
3'-CMP <=> Cytidine. 3'-CMP + H2O <=> Cytidine + Orthophosphate (R02370, EC 3.1.3.6). Catalysed by 5'/3'-nucleotidase: surE.
Selenohomocysteine <=> L-Selenomethionine. Selenohomocysteine + 5-Methyltetrahydropteroyltri-L-glutamate <=> L-Selenomethionine + Tetrahydropteroyltri-L-glutamate (R09365, EC 2.1.1.13, 2.1.1.14). Catalysed by 5-methyltetrahydrofolate--homocysteine methyltransferase: metH; 5-methyltetrahydropteroyltriglutamate--homocysteine methyltransferase: metE.
Guanosine 3'-phosphate <=> Guanosine. Guanosine 3'-phosphate + H2O <=> Guanosine + Orthophosphate (R02148, EC 3.1.3.6). Catalysed by 5'/3'-nucleotidase: surE.
trans-3-Chloroallyl aldehyde <=> trans-3-Chloro-2-propene-1-ol. trans-3-Chloro-2-propene-1-ol + NAD+ <=> trans-3-Chloroallyl aldehyde + NADH + H+ (R05233, EC 1.1.1.1). Catalysed by acetaldehyde dehydrogenase / alcohol dehydrogenase: adhE.
cis-3-Chloroallyl aldehyde <=> cis-3-Chloro-2-propene-1-ol. cis-3-Chloro-2-propene-1-ol + NAD+ <=> cis-3-Chloroallyl aldehyde + NADH + H+ (R05234, EC 1.1.1.1). Catalysed by acetaldehyde dehydrogenase / alcohol dehydrogenase: adhE.
Cobalt-precorrin 3 <=> Cobalt-precorrin 4. Cobalt-precorrin 3 + S-Adenosyl-L-methionine <=> Cobalt-precorrin 4 + S-Adenosyl-L-homocysteine (R05809, EC 2.1.1.131). Catalysed by cobalt-precorrin 5A hydrolase / cobalt-factor III methyltransferase / precorrin-3B C17-methyltransferase: cobJ.
Chlorophyll b <=> Chlorophyllide b. Chlorophyllide b + Phytyl diphosphate <=> Chlorophyll b + Diphosphate (R09067, EC 2.5.1.62). Catalysed by chlorophyll/bacteriochlorophyll a synthase: chlG.
gamma-L-Glutamyl-L-2-aminobutyrate <=> Ophthalmate. ATP + gamma-L-Glutamyl-L-2-aminobutyrate + Glycine <=> ADP + Orthophosphate + Ophthalmate (R10994, EC 6.3.2.3). Catalysed by glutathione synthase: gshB.
Acyl-[acyl-carrier protein] <=> Acyl phosphate. Acyl-[acyl-carrier protein] + Orthophosphate <=> Acyl phosphate + Acyl-carrier protein (R12240, EC 2.3.1.274). Catalysed by phosphate acyltransferase: plsX (JW907_05525).

## Other genes on the map
apcA (JW907_05975): allophycocyanin alpha subunit [K02092]
apcB (JW907_05980): allophycocyanin beta subunit [K02093]
JW907_05985: phycobilisome linker polypeptide [K02094]
apcB (JW907_09055): phycobilisome core component [K02097]
atpE (JW907_07720): F-type H+-transporting ATPase subunit c [K02110]
atpA (JW907_07740): F-type H+/Na+-transporting ATPase subunit alpha [K02111; EC 7.1.2.2, 7.2.2.1]
atpD (JW907_04550): F-type H+/Na+-transporting ATPase subunit beta [K02112; EC 7.1.2.2, 7.2.2.1]
ctaD (JW907_06795): cytochrome c oxidase subunit I [K02274; EC 7.1.1.9]
cpcA (JW907_07045): phycocyanin alpha chain [K02284]
JW907_07040: phycobilisome linker polypeptide [K02286]
JW907_07035: phycobilisome linker polypeptide [K02287]
JW907_07025: HEAT repeat domain-containing protein [K02289; EC 4.4.1.32]
JW907_05960: apocytochrome f [K02634]
petF1 (JW907_00140): ferredoxin PetF1 [K02639]
JW907_11795: 2Fe-2S iron-sulfur cluster binding domain-containing protein [K02639]
petG (JW907_05690): cytochrome b6-f complex subunit 5 [K02640]
psaJ (JW907_02350): photosystem I subunit IX [K02697]
psaK (JW907_08815): photosystem I subunit X [K02698]
JW907_05340: photosystem I 4.8kDa protein [K02702]
psbB (JW907_12140): photosystem II CP47 chlorophyll apoprotein [K02704]
psbC (JW907_00745): photosystem II CP43 chlorophyll apoprotein [K02705]
psbH (JW907_03800): photosystem II PsbH protein [K02709]
psbU (JW907_02365): photosystem II PsbU protein [K02719]
JW907_03065: photosystem II cytochrome c550 [K02720]
psbV2 (JW907_03070): photosystem II cytochrome c550 [K02720]
psbZ (JW907_07000): photosystem II PsbZ protein [K02724]
petN (JW907_05435): cytochrome b6-f complex subunit 8 [K03689]
mrdA (JW907_03520): penicillin-binding protein 2 [K05515; EC 3.4.16.4]
psb27 (JW907_10445): photosystem II Psb27 protein [K08902]
psb28 (JW907_09565): photosystem II 13kDa protein [K08903]

## Modules complete in this genome
Lysine biosynthesis, DAP aminotransferase pathway, aspartate => lysine (M00527)
Valine/isoleucine biosynthesis, pyruvate => valine / 2-oxobutanoate => isoleucine (M00019)
Cysteine biosynthesis, serine => cysteine (M00021)
Tryptophan biosynthesis, chorismate => tryptophan (M00023)
Ornithine biosynthesis, glutamate => ornithine (M00028)
De novo purine biosynthesis, PRPP + glutamine => IMP (M00048)
Adenine ribonucleotide biosynthesis, IMP => ADP,ATP (M00049)
beta-Oxidation, acyl-CoA synthesis (M00086)
NAD(P)H:quinone oxidoreductase, chloroplasts and cyanobacteria (M00145)
Citrate cycle, first carbon oxidation, oxaloacetate => 2-oxoglutarate (M00010)
Glycolysis, core module involving three-carbon compounds (M00002)
Glycolysis (Embden-Meyerhof pathway), glucose => pyruvate (M00001)
Pentose phosphate pathway, non-oxidative phase, fructose-6P => ribose-5P (M00007)
Proline biosynthesis, glutamate => proline (M00015)
Coenzyme A biosynthesis, pantothenate => CoA (M00120)
Heme biosynthesis, plants and bacteria, glutamate => heme (M00121)
Biotin biosynthesis, pimeloyl-ACP/CoA => biotin (M00123)
C5 isoprenoid biosynthesis, non-mevalonate pathway (M00096)
Cytochrome c oxidase, prokaryotes (M00155)
UDP-Glc biosynthesis, Glc => UDP-Glc (M00549)
Glycine cleavage system (M00621)
F-type ATPase, prokaryotes and chloroplasts (M00157)
Leucine biosynthesis, 2-oxoisovalerate => 2-oxoisocaproate (M00432)
Fatty acid biosynthesis, elongation (M00083)
Photosystem II (M00161)
dTDP-L-Rha biosynthesis, Glc-1P => dTDP-L-Rha (M00793)
Glycogen biosynthesis, glucose-1P => glycogen/starch (M00854)
Lipoic acid biosynthesis, plants and bacteria, octanoyl-ACP => dihydrolipoyl-E2/H (M00881)
Proline degradation, proline => glutamate (M00970)
UDP-GlcNAc biosynthesis, prokaryotes, Fru-6P => UDP-GlcNAc (M00909)
UDP-MurNAc biosynthesis, Fru-6P => UDP-MurNAc (M00995)
PreQ1 biosynthesis, GTP => 7-Aminomethyl-7-deazaguanine (M00988)
UDP-GlcA/GalA biosynthesis, UDP-Glc => UDP-GlcA => UDP-GalA (M00999)
Ornithine-ammonia cycle (M00978)
